Model Exported from COBRA Toolbox (emilpaulitz/PCM): Nitrogen metabolism
Organism: Arabidopsis thaliana
6 reactions and 5 genes.

1. ATP:carbamate phosphotransferase, EC 6.3.5.5
   Adenosine 5-triphosphate + Carbamate ⇌ Adenosine 5-diphosphate + H+, proton + Carbamoyl phosphate  (chloroplast)
   Genes: lcl_JAHRHJ020000005.1_prot_KAH9314401.1_950

2. L-glutamate:ferredoxin oxidoreductase (transaminating), EC 1.4.7.1
   alpha-Ketoglutarate, 2-Oxoglutarate + Glutamine + 2 H+, proton + 2 Reduced ferredoxin → 2 Glutamate + 2 Oxidized ferredoxin  (chloroplast)
   Genes: KI387_016951

3. L-glutamate:NADP+ oxidoreductase (deaminating), EC 1.4.1.13, 1.4.1.3, 1.4.1.4
   H2O, water + Nicotinamide adenine dinucleotide phosphate + Glutamate ⇌ Nicotinamide adenine dinucleotide phosphate - reduced + Ammonia + alpha-Ketoglutarate, 2-Oxoglutarate + H+, proton  (chloroplast)
   Genes: P28998
   Note: Imported from aragem model, gpr from Uniprot

4. L-glutamate:NAD+ oxidoreductase (deaminating), EC 1.4.1.14, 1.4.1.2, 1.4.1.3
   H2O, water + Nicotinamide adenine dinucleotide + Glutamate ⇌ Nicotinamide adenine dinucleotide - reduced + Ammonia + alpha-Ketoglutarate, 2-Oxoglutarate + H+, proton  (chloroplast)
   Genes: GLT1
   Note: Imported from aragem model, gpr from Uniprot

5. carbonate hydro-lyase (carbon-dioxide-forming), EC 4.2.1.1
   H+, proton + Bicarbonate ⇌ H2O, water + CO2, carbon dioxide  (chloroplast)

6. carbon-dioxide:ammonia ligase (ADP-forming,carbamate-phosphorylating), EC 6.3.4.16
   H2O, water + 2 Adenosine 5-triphosphate + CO2, carbon dioxide + Ammonia → 2 Adenosine 5-diphosphate + Orthophosphate + 3 H+, proton + Carbamoyl phosphate  (chloroplast)
   Genes: CARB
   Note: Imported from aragem model, gpr from Uniprot